Phenylalanine metabolism - Rhodococcus sp. H-CA8f
KEGG pathway rhoh00360
Organism: Rhodococcus sp. H-CA8f (Prokaryotes > Bacteria > Actinomycetota > Rhodococcus)
The steps and any description are KEGG's general ones. This genome's genes are matched to them by orthology.
Only part of this genome's gene assignments is listed here.
Class: Metabolism > Amino acid metabolism

Trans-cinnamate degradation, trans-cinnamate => acetyl-CoA (module M00545, complete in this genome):
1. trans-Cinnamate => cis-3-(3-Carboxyethenyl)-3,5-cyclohexadiene-1,2-diol. trans-Cinnamate + Oxygen + NADH + H+ <=> cis-3-(3-Carboxyethenyl)-3,5-cyclohexadiene-1,2-diol + NAD+ (R06783, EC 1.14.12.19). Catalysed by 3-phenylpropionate/trans-cinnamate dioxygenase ferredoxin reductase component: CPI83_11115, CPI83_25090.
2. cis-3-(3-Carboxyethenyl)-3,5-cyclohexadiene-1,2-diol => trans-2,3-Dihydroxycinnamate. Reaction R06785.
3. From the substrate of step 1: trans-Cinnamate => trans-3-Hydroxycinnamate. Reaction R06781.
4. trans-3-Hydroxycinnamate => trans-2,3-Dihydroxycinnamate. trans-3-Hydroxycinnamate + Oxygen + NADH + H+ <=> trans-2,3-Dihydroxycinnamate + H2O + NAD+ (R06787, EC 1.14.13.127). Catalysed by 3-(3-hydroxy-phenyl)propionate hydroxylase: CPI83_10535.
5. trans-2,3-Dihydroxycinnamate => 2-Hydroxy-6-ketononatrienedioate. trans-2,3-Dihydroxycinnamate + Oxygen <=> 2-Hydroxy-6-ketononatrienedioate (R06788, EC 1.13.11.16). Catalysed by 2,3-dihydroxyphenylpropionate 1,2-dioxygenase: CPI83_27225.
6. 2-Hydroxy-6-ketononatrienedioate => 2-Hydroxy-2,4-pentadienoate. 2-Hydroxy-6-ketononatrienedioate + H2O <=> 2-Hydroxy-2,4-pentadienoate + Fumarate (R06789, EC 3.7.1.14). Catalysed by 2-hydroxy-6-oxonona-2,4-dienedioate hydrolase: CPI83_27220, CPI83_27250.
7. 2-Hydroxy-2,4-pentadienoate => 4-Hydroxy-2-oxopentanoate. 2-Hydroxy-2,4-pentadienoate + H2O <=> 4-Hydroxy-2-oxopentanoate (R02601, EC 4.2.1.80). Catalysed by 2-keto-4-pentenoate hydratase: CPI83_01370, CPI83_25145.
8. 4-Hydroxy-2-oxopentanoate => Acetaldehyde. Acetaldehyde + Pyruvate <=> 4-Hydroxy-2-oxopentanoate (R00750, EC 4.1.3.39). Catalysed by 4-hydroxy 2-oxovalerate aldolase: dmpG (CPI83_01360), dmpG (CPI83_25135).
9. Acetaldehyde <=> Acetyl-CoA. Acetaldehyde + CoA + NAD+ <=> Acetyl-CoA + NADH + H+ (R00228, EC 1.2.1.10). Catalysed by acetaldehyde dehydrogenase: CPI83_01365, CPI83_25140.

Phenylacetate degradation, phenylaxetate => acetyl-CoA/succinyl-CoA (module M00878, partly present):
1. Phenylacetic acid => Phenylacetyl-CoA. ATP + Phenylacetic acid + CoA <=> AMP + Diphosphate + Phenylacetyl-CoA (R02539, EC 6.2.1.30). Catalysed by phenylacetate-CoA ligase: paaF (CPI83_02485).
2. Phenylacetyl-CoA => 2-(1,2-Epoxy-1,2-dihydrophenyl)acetyl-CoA. Phenylacetyl-CoA + Oxygen + NADPH + H+ <=> 2-(1,2-Epoxy-1,2-dihydrophenyl)acetyl-CoA + H2O + NADP+ (R09838, EC 1.14.13.149). Catalysed by ring-1,2-phenylacetyl-CoA epoxidase subunit PaaA: CPI83_02460; ring-1,2-phenylacetyl-CoA epoxidase subunit PaaB: CPI83_02465; ring-1,2-phenylacetyl-CoA epoxidase subunit PaaC: paaI (CPI83_02470); ring-1,2-phenylacetyl-CoA epoxidase subunit PaaD: paaJ (CPI83_02475).
3. 2-(1,2-Epoxy-1,2-dihydrophenyl)acetyl-CoA <=> 2-Oxepin-2(3H)-ylideneacetyl-CoA (R09837, EC 5.3.3.18). Catalysed by 2-(1,2-epoxy-1,2-dihydrophenyl)acetyl-CoA isomerase: CPI83_02455, CPI83_05760, CPI83_17445.
4. 2-Oxepin-2(3H)-ylideneacetyl-CoA => 3-Oxo-5,6-dehydrosuberyl-CoA semialdehyde. 2-Oxepin-2(3H)-ylideneacetyl-CoA + H2O <=> 3-Oxo-5,6-dehydrosuberyl-CoA semialdehyde (R09836, EC 3.3.2.12). Catalysed by oxepin-CoA hydrolase / 3-oxo-5,6-dehydrosuberyl-CoA semialdehyde dehydrogenase: CPI83_02435.
5. 3-Oxo-5,6-dehydrosuberyl-CoA semialdehyde => 3-Oxo-5,6-dehydrosuberyl-CoA. 3-Oxo-5,6-dehydrosuberyl-CoA semialdehyde + NADP+ + H2O <=> 3-Oxo-5,6-dehydrosuberyl-CoA + NADPH + H+ (R09820, EC 1.2.1.91). Catalysed by oxepin-CoA hydrolase / 3-oxo-5,6-dehydrosuberyl-CoA semialdehyde dehydrogenase: CPI83_02435.
6. 3-Oxo-5,6-dehydrosuberyl-CoA => 5-Carboxy-2-pentenoyl-CoA. 3-Oxo-5,6-dehydrosuberyl-CoA + CoA <=> 5-Carboxy-2-pentenoyl-CoA + Acetyl-CoA (R09839, EC 2.3.1.223). Catalysed by 2-(1,2-epoxy-1,2-dihydrophenyl)acetyl-CoA isomerase: CPI83_02455, CPI83_05760, CPI83_17445.
7. 5-Carboxy-2-pentenoyl-CoA => (3S)-3-Hydroxyadipyl-CoA. 5-Carboxy-2-pentenoyl-CoA + H2O <=> (3S)-3-Hydroxyadipyl-CoA (R06942, EC 4.2.1.17). Catalysed by enoyl-CoA hydratase: CPI83_10435, CPI83_17745.
8. (3S)-3-Hydroxyadipyl-CoA => 3-Oxoadipyl-CoA. (3S)-3-Hydroxyadipyl-CoA + NAD+ <=> 3-Oxoadipyl-CoA + NADH + H+ (R06941, EC 1.1.1.157). Catalysed by 3-hydroxybutyryl-CoA dehydrogenase: CPI83_01860, CPI83_02450, CPI83_05300, CPI83_21305.
9. 3-Oxoadipyl-CoA => Succinyl-CoA. Reaction R00829.

Further reactions:
3-(2,3-Dihydroxyphenyl)propanoate => 2-Hydroxy-6-oxonona-2,4-diene-1,9-dioate. 3-(2,3-Dihydroxyphenyl)propanoate + Oxygen <=> 2-Hydroxy-6-oxonona-2,4-diene-1,9-dioate (R04376, EC 1.13.11.16). Catalysed by 2,3-dihydroxyphenylpropionate 1,2-dioxygenase: CPI83_27225.
2-Hydroxy-6-oxonona-2,4-diene-1,9-dioate => Succinate + 2-Hydroxy-2,4-pentadienoate. 2-Hydroxy-2,4-pentadienoate + Succinate <=> 2-Hydroxy-6-oxonona-2,4-diene-1,9-dioate + H2O (R02603, EC 3.7.1.14). Catalysed by 2-hydroxy-6-oxonona-2,4-dienedioate hydrolase: CPI83_27220, CPI83_27250.
3-(3-Hydroxyphenyl)propanoic acid => 3-(2,3-Dihydroxyphenyl)propanoate. 3-(3-Hydroxyphenyl)propanoic acid + Oxygen + NADH + H+ <=> 3-(2,3-Dihydroxyphenyl)propanoate + H2O + NAD+ (R06786, EC 1.14.13.127). Catalysed by 3-(3-hydroxy-phenyl)propionate hydroxylase: CPI83_10535.
Phenylpropanoate => cis-3-(Carboxy-ethyl)-3,5-cyclo-hexadiene-1,2-diol. Phenylpropanoate + Oxygen + NADH + H+ <=> cis-3-(Carboxy-ethyl)-3,5-cyclo-hexadiene-1,2-diol + NAD+ (R06782, EC 1.14.12.19). Catalysed by 3-phenylpropionate/trans-cinnamate dioxygenase ferredoxin reductase component: CPI83_11115, CPI83_25090.
Phenylacetyl-CoA => Phenylacetic acid. Phenylacetyl-CoA + H2O <=> Phenylacetic acid + CoA (R09840, EC 3.1.2.-). Catalysed by acyl-CoA thioesterase: paaD (CPI83_02425).
Phenylpyruvate <=> L-Phenylalanine. L-Phenylalanine + 2-Oxoglutarate <=> Phenylpyruvate + L-Glutamate (R00694, EC 2.6.1.9). Catalysed by histidinol-phosphate aminotransferase: CPI83_04680, CPI83_11945, CPI83_13010, hisC (CPI83_27425).
D-Phenylalanine => Phenylpyruvate. D-Phenylalanine + H2O + Quinone <=> Phenylpyruvate + Ammonia + Hydroquinone (R01374, EC 1.4.5.1). Catalysed by D-amino-acid dehydrogenase: CPI83_21570.
Phenylpyruvate => 2-Hydroxyphenylacetate. Phenylpyruvate + Oxygen <=> 2-Hydroxyphenylacetate + CO2 (R01372, EC 1.13.11.27). Catalysed by 4-hydroxyphenylpyruvate dioxygenase: hppD (CPI83_05010).
Phenylacetaldehyde <=> Phenylacetic acid. Phenylacetaldehyde + NAD+ + H2O <=> Phenylacetic acid + NADH + H+ (R02536, EC 1.2.1.39). Catalysed by phenylacetaldehyde dehydrogenase: CPI83_20075.
2-Phenylacetamide => Phenylacetic acid. 2-Phenylacetamide + H2O <=> Phenylacetic acid + Ammonia (R02540, EC 3.5.1.4). Catalysed by amidase: CPI83_00560, CPI83_00695, CPI83_01630, CPI83_03100, CPI83_05335, CPI83_09020, CPI83_10885, CPI83_11580, amiE (CPI83_26440), CPI83_28155.
L-Phenylalanine => 2-Phenylacetamide. L-Phenylalanine + Oxygen <=> 2-Phenylacetamide + CO2 (R00698, EC 1.11.1.21). Catalysed by catalase-peroxidase: katG (CPI83_23150).
Phenylethyl alcohol <=> Phenylacetaldehyde. Phenylethyl alcohol + NAD+ <=> Phenylacetaldehyde + NADH + H+ (R02611, EC 1.1.1.90). Catalysed by aryl-alcohol dehydrogenase: CPI83_06315.

Modules complete in this genome:
Trans-cinnamate degradation, trans-cinnamate => acetyl-CoA (M00545)
